A KEGG organism pathway
Organism: Streptococcus dysgalactiae subsp. equisimilis 167 (Prokaryotes > Bacteria > Bacilli > Streptococcus)
Projected from a reference pathway through KEGG orthologs, so not all of it need apply to this organism.

## Reaction sequence 1
Step 1: Acetyl-CoA <=> Acetyl phosphate. Acetyl-CoA + Orthophosphate <=> CoA + Acetyl phosphate (R00230, EC 2.3.1.8). Catalysed by phosphate acetyltransferase: eutD (SDSE167_0987); putative phosphotransacetylase: SDSE167_2072.
Step 2: Acetyl phosphate <=> Acetate. ATP + Acetate <=> ADP + Acetyl phosphate (R00315, EC 2.7.2.1). Catalysed by acetate kinase: ackA (SDSE167_0148).

Name of this pathway: Taurine and hypotaurine metabolism - Streptococcus dysgalactiae subsp. equisimilis 167
KEGG pathway sdq00430
Class: Metabolism > Metabolism of other amino acids

## Modules complete in this genome
  Phosphate acetyltransferase-acetate kinase pathway, acetyl-CoA => acetate (M00579)
